Pathway: Oxidative phosphorylation - Bacillus amyloliquefaciens IT-45
KEGG pathway bami00190
Organism: Bacillus amyloliquefaciens IT-45 (Prokaryotes > Bacteria > Bacilli > Bacillus)
Projected from a reference pathway through KEGG orthologs, so not all of it need apply to this organism.
Class: Metabolism > Energy metabolism

Reactions
Succinate + Quinone => Fumarate + Hydroquinone. Quinone + Succinate <=> Hydroquinone + Fumarate (R02164, EC 1.3.5.1). Catalysed by succinate dehydrogenase flavoprotein subunit: sdhA (KSO_006295); succinate dehydrogenase iron-sulfur subunit: sdhB (KSO_006300); succinate dehydrogenase cytochrome b subunit: KSO_006290.

Other genes on the map
KSO_004480: NADH dehydrogenase [K03885; EC 1.6.5.9]
KSO_004565: NADH dehydrogenase [K03885; EC 1.6.5.9]
KSO_013385: NADH dehydrogenase [K03885; EC 1.6.5.9]
KSO_009060: menaquinol-cytochrome c reductase iron-sulfur subunit [K03886; EC 7.1.1.8]
KSO_009065: cytochrome b6 [K03887; EC 7.1.1.8]
KSO_009070: menaquinol-cytochrome c reductase cytochrome b/c subunit [K03888; EC 7.1.1.8]
KSO_012005: protoheme IX farnesyltransferase [K02257; EC 2.5.1.141]
KSO_015595: Protoheme IX farnesyltransferase 1 [K02257; EC 2.5.1.141]
KSO_011985: cytochrome c oxidase subunit IV [K02277; EC 7.1.1.9]
KSO_011990: cytochrome c oxidase subunit III [K02276; EC 7.1.1.9]
KSO_011995: cytochrome c oxidase subunit I [K02274; EC 7.1.1.9]
KSO_012000: cytochrome caa3 oxidase subunit II [K02275; EC 7.1.1.9]
KSO_012010: Heme A synthase HAS [K02259; EC 1.17.99.9]
KSO_001395: quinol oxidase AA3 subunit IV [K02829; EC 7.1.1.5]
KSO_001390: cytochrome ubiquinol oxidase [K02828; EC 7.1.1.5]
KSO_001385: quinol oxidase polypeptide I [K02827; EC 7.1.1.5]
KSO_001380: AA3-600 quinol oxidase subunit II [K02826; EC 7.1.1.5]
KSO_001090: cytochrome bd ubiquinol oxidase subunit I [K00425; EC 7.1.1.7]
KSO_005205: cytochrome d ubiquinol oxidase subunit I [K00425; EC 7.1.1.7]
KSO_001095: cytochrome bd ubiquinol oxidase subunit II [K00426; EC 7.1.1.7]
KSO_005200: cytochrome d ubiquinol oxidase subunit II [K00426; EC 7.1.1.7]
KSO_002030: F0F1 ATP synthase subunit alpha [K02111; EC 7.1.2.2, 7.2.2.1]
KSO_002040: F0F1 ATP synthase subunit beta [K02112; EC 7.1.2.2, 7.2.2.1]
KSO_002035: F0F1 ATP synthase subunit gamma [K02115]
KSO_002025: F0F1 ATP synthase subunit delta [K02113]
atpC (KSO_002045): F0F1 ATP synthase subunit epsilon [K02114]
KSO_002010: F0F1 ATP synthase subunit A [K02108]
KSO_002020: F0F1 ATP synthase subunit B [K02109]
KSO_002015: F0F1 ATP synthase subunit C [K02110]
KSO_000260: manganese-dependent inorganic pyrophosphatase [K15986; EC 3.6.1.1]
KSO_003010: pyrophosphatase PpaX [K06019; EC 3.6.1.1]

Compounds on the reference map, across all species
H2O; ATP; NAD+; NADH; Oxygen; ADP; Orthophosphate; Diphosphate; Succinate; H+; Fumarate; Triphosphate

Modules complete in this genome
Cytochrome bc1 complex respiratory unit (M00151)
Cytochrome c oxidase, prokaryotes (M00155)
Cytochrome aa3-600 menaquinol oxidase (M00416)
F-type ATPase, prokaryotes and chloroplasts (M00157)
